Oryza_sativa_SEED_model (dengxiao01/model_contorl): Arginine and proline metabolism
Organism: Oryza sativa
25 reactions and 17 genes.
The model file names no subsystems; reactions are grouped by the subsystem or pathway that their identifiers have in BiGG, VMH, KEGG or MetaCyc, so a group may be only a fragment of its pathway.

1. ATP:L-glutamate 5-phosphotransferase (rxn00179_c0), EC 2.7.2.11
   ATP + L-Glutamate ⇌ ADP + L-Glutamyl 5-phosphate  (cytosol_0)
   Genes: LOC_Os05g38150.2 or LOC_Os01g62900.1

2. L glutamate 5 semialdehyde NADP plus 5 oxidoreductase phosphorylating (rxn02373_c0), EC 1.2.1.41
   NADP + Phosphate + L-Glutamate5-semialdehyde ⇌ NADPH + H+ + L-Glutamyl 5-phosphate  (cytosol_0)
   Genes: LOC_Os05g38150.2 or LOC_Os01g62900.1

3. L-Arginine amidinohydrolase (rxn00394_d0), EC 3.5.3.1
   H2O + L-Arginine → Ornithine + Urea  (stroma_0)
   Genes: LOC_Os04g01590.1

4. Carbamoyl-phosphate:L-ornithine carbamoyltransferase (rxn01019_d0), EC 2.1.3.3
   Ornithine + Carbamoylphosphate ⇌ Phosphate + H+ + Citrulline  (stroma_0)
   Genes: LOC_Os02g47590.1

5. N2-Acetyl-L-ornithine:L-glutamate N-acetyltransferase (rxn01636_d0), EC 2.3.1.35
   L-Glutamate + N-Acetylornithine ⇌ Ornithine + N-Acetyl-L-glutamate  (stroma_0)
   Genes: LOC_Os03g17120.1

6. ATP:N-acetyl-L-glutamate 5-phosphotransferase (rxn01917_d0), EC 2.7.2.8
   ATP + N-Acetyl-L-glutamate ⇌ ADP + n-acetylglutamyl-phosphate  (stroma_0)
   Genes: LOC_Os02g44000.1 or LOC_Os04g46460.2

7. N acetyl L glutamate 5 semialdehyde NADP plus 5 oxidoreductase phosphrylating d0 (rxn02465_d0), EC 1.2.1.38
   NADP + Phosphate + 2-Acetamido-5-oxopentanoate ⇌ NADPH + H+ + n-acetylglutamyl-phosphate  (stroma_0)
   Genes: LOC_Os03g42110.1 or LOC_Os10g35170.1

8. L-Arginine amidinohydrolase (rxn00394_m0), EC 3.5.3.1
   H2O + L-Arginine → Ornithine + Urea  (mitochondria_0)
   Genes: LOC_Os04g01590.1

9. Ornithine oxo glutarate aminotransferase m0 (rxn20496_m0), EC 2.6.1.13
   2-Oxoglutarate + Ornithine ⇌ L-Glutamate + L-Glutamate5-semialdehyde  (mitochondria_0)
   Genes: LOC_Os03g44150.1

10. L-glutamate 5-semialdehyde dehydratase (spontaneous) (rxn02374_m0)
   L-Glutamate5-semialdehyde → H2O + H+ + 1-Pyrroline-5-carboxylate  (mitochondria_0)
   Genes: unknown gene

11. N2-Acetyl-L-ornithine amidohydrolase (rxn00469_c0), EC 3.5.1.14, 3.5.1.16
   H2O + N-Acetylornithine ⇌ Acetate + Ornithine  (cytosol_0)
   Genes: LOC_Os02g46520.1

12. L-Proline:NAD+ 5-oxidoreductase (rxn00929_c0), EC 1.5.1.2
   NAD + L-Proline ⇌ NADH + 2 H+ + 1-Pyrroline-5-carboxylate  (cytosol_0)
   Genes: LOC_Os01g71990.1

13. L-Proline:NADP+ 5-oxidoreductase (rxn00931_c0), EC 1.5.1.2
   NADP + L-Proline ⇌ NADPH + 2 H+ + 1-Pyrroline-5-carboxylate  (cytosol_0)
   Genes: LOC_Os01g71990.1

14. L-Proline:NAD+ 5-oxidoreductase (rxn00929_d0), EC 1.5.1.2
   NAD + L-Proline ⇌ NADH + 2 H+ + 1-Pyrroline-5-carboxylate  (stroma_0)
   Genes: LOC_Os01g71990.1

15. L-Proline:NADP+ 5-oxidoreductase (rxn00931_d0), EC 1.5.1.2
   NADP + L-Proline ⇌ NADPH + 2 H+ + 1-Pyrroline-5-carboxylate  (stroma_0)
   Genes: LOC_Os01g71990.1

16. N2-Acetyl-L-ornithine:2-oxoglutarate aminotransferase (rxn01637_d0), EC 2.6.1.11
   2-Oxoglutarate + N-Acetylornithine ⇌ L-Glutamate + 2-Acetamido-5-oxopentanoate  (stroma_0)
   Genes: LOC_Os05g03830.1 or LOC_Os07g27780.1

17. ATP:L-glutamate 5-phosphotransferase (rxn00179_d0), EC 2.7.2.11
   ATP + L-Glutamate ⇌ ADP + L-Glutamyl 5-phosphate  (stroma_0)
   Genes: LOC_Os05g38150.2 or LOC_Os01g62900.1

18. L glutamate 5 semialdehyde NADP plus 5 oxidoreductase phosphorylating d0 (rxn02373_d0), EC 1.2.1.41
   NADP + Phosphate + L-Glutamate5-semialdehyde ⇌ NADPH + H+ + L-Glutamyl 5-phosphate  (stroma_0)
   Genes: LOC_Os05g38150.2 or LOC_Os01g62900.1

19. Acetyl-CoA:L-glutamate N-acetyltransferase (rxn00192_d0), EC 2.3.1.1
   Acetyl-CoA + L-Glutamate → CoA + H+ + N-Acetyl-L-glutamate  (stroma_0)
   Genes: LOC_Os07g39690.1 or LOC_Os03g31690.1 or LOC_Os03g17120.1

20. L-glutamate 5-semialdehyde dehydratase (spontaneous) (rxn02374_c0)
   L-Glutamate5-semialdehyde → H2O + H+ + 1-Pyrroline-5-carboxylate  (cytosol_0)
   Genes: unknown gene

21. L-glutamate 5-semialdehyde dehydratase (spontaneous) (rxn02374_d0)
   L-Glutamate5-semialdehyde → H2O + H+ + 1-Pyrroline-5-carboxylate  (stroma_0)
   Genes: unknown gene

22. L-glutamate 5-semialdehyde dehydratase (spontaneous) (rxn02374_v0)
   L-Glutamate5-semialdehyde → H2O + H+ + 1-Pyrroline-5-carboxylate  (vacuole_0)
   Genes: unknown gene

23. L-glutamate 5-semialdehyde dehydratase (spontaneous) (rxn02374_x0)
   L-Glutamate5-semialdehyde → H2O + H+ + 1-Pyrroline-5-carboxylate  (peroxisome_0)
   Genes: unknown gene

24. L-Arginine,NADPH:oxygen oxidoreductase (nitric-oxide-forming) (rxn14058_d0), EC 1.14.13.39
   3 NADPH + 4 O2 + 2 L-Arginine + H+ → 4 H2O + 3 NADP + 2 Citrulline + 2 NO  (stroma_0)
   Genes: LOC_Os02g01440.1

25. L-Arginine,NADPH:oxygen oxidoreductase (nitric-oxide-forming) (rxn14058_m0), EC 1.14.13.39
   3 NADPH + 4 O2 + 2 L-Arginine + H+ → 4 H2O + 3 NADP + 2 Citrulline + 2 NO  (mitochondria_0)
   Genes: LOC_Os02g01440.1

Genes: LOC_Os05g38150.2, LOC_Os01g62900.1, LOC_Os07g39690.1, LOC_Os03g31690.1, LOC_Os03g17120.1, LOC_Os04g01590.1, LOC_Os02g46520.1, LOC_Os01g71990.1, LOC_Os02g47590.1, LOC_Os05g03830.1, LOC_Os07g27780.1, LOC_Os02g44000.1, LOC_Os04g46460.2, LOC_Os03g42110.1, LOC_Os10g35170.1, LOC_Os02g01440.1, LOC_Os03g44150.1